One carbon pool by folate in Saccharomyces cerevisiae
Subsystem of S. cerevisiae genome-scale model (bheavner/yeast_models), a genome-scale metabolic model of Saccharomyces cerevisiae. It holds 9 reactions.

1. Methylenetetrahydrofolate reductase 1 (MET12), EC 1.5.1.20
   5,10-methylenetetrahydrofolate + NADPH -> 5-methyltetrahydrofolate + NADP(+)  (mitochondrion)

2. Methylenetetrahydrofolate dehydrogenase (MIS1_1), EC 1.5.1.5
   5,10-methylenetetrahydrofolate + NADP(+) <-> 5,10-methenyltetrahydrofolate + NADPH  (mitochondrion)

3. Methenyltetrahydrofolate cyclohydrolase (MIS1_3), EC 3.5.4.9
   5,10-methenyltetrahydrofolate <-> 10-formyltetrahydrofolate  (mitochondrion)

4. Methylenetetrahydrofolate reductase 2 (MET13), EC 1.5.1.20
   5,10-methylenetetrahydrofolate + NADPH -> 5-methyltetrahydrofolate + NADP(+)  (mitochondrion)

5. Methylenetetrahydrofolate dehydrogenase (ADE3_1), EC 1.5.1.5
   5,10-methylenetetrahydrofolate + NADP(+) <-> 5,10-methenyltetrahydrofolate + NADPH  (cytoplasm)

6. Methenyltetrahydrofolate cyclohydrolase (ADE3_3), EC 3.5.4.9
   5,10-methenyltetrahydrofolate <-> 10-formyltetrahydrofolate  (cytoplasm)

7. Formyltetrahydrofolate synthetase (MIS1_2), EC 6.3.4.3
   ATP + formate + tetrahydrofolate -> 10-formyltetrahydrofolate + ADP + phosphate  (mitochondrion)

8. Formyltetrahydrofolate synthetase (ADE3_2), EC 6.3.4.3
   ATP + formate + tetrahydrofolate -> 10-formyltetrahydrofolate + ADP + phosphate  (cytoplasm)

9. Methylenetetrahydrofolate dehydrogenase [NAD+] (MTD1), EC 1.5.1.15
   5,10-methylenetetrahydrofolate + NAD(+) -> 5,10-methenyltetrahydrofolate + NADH  (cytoplasm)